Cardiolipin Biosynthesis CL(8:0/13:0/15:0/i-19:0) (SMP0227594)

Organism: Homo sapiens
Category: Metabolite Pathway / Metabolic

Summary
Cardiolipin (CL) is an important component of the inner mitochondrial membrane where it constitutes about 20% of the total lipid composition. It is essential for the optimal function of numerous enzymes that are involved in mitochondrial energy metabolism (Wikipedia). Cardiolipin biosynthesis occurs mainly in the mitochondria, but there also exists an alternative synthesis route for CDP-diacylglycerol that takes place in the endoplasmic reticulum. This second route may supplement this pathway. All membrane-localized enzymes are coloured dark green in the image. First, dihydroxyacetone phosphate (or glycerone phosphate) from glycolysis is used by the cytosolic enzyme glycerol-3-phosphate dehydrogenase [NAD(+)] to synthesize sn-glycerol 3-phosphate. Second, the mitochondrial outer membrane enzyme glycerol-3-phosphate acyltransferase esterifies an acyl-group to the sn-1 position of sn-glycerol 3-phosphate to form 1-acyl-sn-glycerol 3-phosphate (lysophosphatidic acid or LPA). Third, the enzyme 1-acyl-sn-glycerol-3-phosphate acyltransferase converts LPA into phosphatidic acid (PA or 1,2-diacyl-sn-glycerol 3-phosphate) by esterifying an acyl-group to the sn-2 position of the glycerol backbone. PA is then transferred to the inner mitochondrial membrane to continue cardiolipin synthesis. Fourth, magnesium-dependent phosphatidate cytidylyltransferase catalyzes the conversion of PA into CDP-diacylglycerol. Fifth, CDP-diacylglycerol--glycerol-3-phosphate 3-phosphatidyltransferase synthesizes phosphatidylglycerophosphate (PGP). Sixth, phosphatidylglycerophosphatase and protein-tyrosine phosphatase dephosphorylates PGP to form phosphatidylglycerol (PG). Last, cardiolipin synthase catalyzes the synthesis of cardiolipin by transferring a phosphatidyl group from a second CDP-diacylglycerol to PG. It requires a divalent metal cation cofactor.

Reactions among these elements
1. Dihydroxyacetone phosphate + NADH => Glycerol 3-phosphate + NAD; catalyst: Glycerol-3-phosphate dehydrogenase [NAD(+)], cytoplasmic (GPD1)
2. Octanoyl-CoA + Glycerol 3-phosphate => Coenzyme A + LysoPA(8:0/0:0); catalyst: Glycerol-3-phosphate acyltransferase (GPAM)
3. LysoPA(8:0/0:0) + Tridecanoyl-CoA => Coenzyme A + PA(8:0/13:0); catalyst: 1-Acyl-sn-glycerol-3-phosphate acyltransferase epsilon

Proteins
Glycerol-3-phosphate dehydrogenase [NAD(+)], cytoplasmic (GPD1, P21695); 1-Acyl-sn-glycerol-3-phosphate acyltransferase epsilon (AGPAT5, Q9NUQ2); Phosphatidate cytidylyltransferase 2 (CDS2, O95674); CDP-diacylglycerol--glycerol-3-phosphate 3-phosphatidyltransferase, mitochondrial (PGS1, Q32NB8); Phosphatidylglycerophosphatase and protein-tyrosine phosphatase 1 (PTPMT1, Q8WUK0); Cardiolipin synthase (CRLS1, Q9UJA2); Glycerol-3-phosphate acyltransferase

Genes in the diagram
GPAM

Metabolites
Coenzyme A; Cytidine monophosphate; Cytidine triphosphate; Dihydroxyacetone phosphate; Glycerol 3-phosphate; Hydrogen Ion; LysoPA(8:0/0:0); NAD; NADH; Octanoyl-CoA; PA(8:0/13:0); PG(16:0/16:0); Phosphate; Pyrophosphate; Tridecanoyl-CoA; Water

References
PMID 16678169, PMID 21173190, PMID 22409430, PMID 18238778, PMID 24549054, PMID 7772607, PMID 14702039, PMID 17974005